Pantothenate and CoA biosynthesis in Shigella flexneri 2a str. 301
Subsystem of Shigella flexneri 2a str. 301_GCF_000006925.2.seed (wupeng1998/PEAR), a genome-scale metabolic model of Shigella flexneri 2a str. 301. It holds 14 reactions and 9 genes.
The model file names no subsystems; reactions are grouped by the subsystem or pathway that their identifiers have in BiGG, VMH, KEGG or MetaCyc, so a group may be only a fragment of its pathway.

- CoA + apo-ACP <-> Adenosine 3-5-bisphosphate + ACP in the cytosol. CoA:apo-[acyl-carrier-protein] pantetheinephosphotransferase (EC 2.7.8.-, 2.7.8.7), encoded by acpS.
- ATP + PAN -> ADP + H+ + 4-phosphopantothenate in the cytosol. ATP:pantothenate 4'-phosphotransferase (EC 2.7.1.33), encoded by coaA.
- CTP + L-Cysteine + 4-phosphopantothenate -> PPi + CMP + 2 H+ + (R)-4'-Phosphopantothenoyl-L-cysteine in the cytosol. (R)-4'-Phosphopantothenate:L-cysteine ligase (EC 6.3.2.5), encoded by dfp.
- H+ + (R)-4'-Phosphopantothenoyl-L-cysteine -> CO2 + Phosphopantetheine in the cytosol. N-[(R)-4'-Phosphopantothenoyl]-L-cysteine carboxy-lyase (EC 4.1.1.36), encoded by dfp.
- ATP + Phosphopantetheine -> PPi + Dephospho-CoA in the cytosol. ATP:pantetheine-4'-phosphate adenylyltransferase (EC 2.7.7.3), encoded by coaD.
- ATP + Dephospho-CoA -> ADP + CoA + H+ in the cytosol. ATP:dephospho-CoA 3'-phosphotransferase (EC 2.7.1.24), encoded by coaE.
- ATP + L-Cysteine + 4-phosphopantothenate -> PPi + AMP + 2 H+ + (R)-4'-Phosphopantothenoyl-L-cysteine in the cytosol. (R)-4'-Phosphopantothenate:L-cysteine ligase (EC 6.3.2.5, 6.3.2.51), encoded by dfp.
- NADP + Pantoate <-> NADPH + H+ + 2-Dehydropantoate in the cytosol. (R)-Pantoate:NADP+ 2-oxidoreductase (EC 1.1.1.169), encoded by apbA.
- H2O + 3-Methyl-2-oxobutanoate + 5-10-Methylenetetrahydrofolate <-> Tetrahydrofolate + 2-Dehydropantoate in the cytosol. 5,10-Methylenetetrahydrofolate:3-methyl-2-oxobutanoate hydroxymethyltransferase (EC 2.1.2.11), encoded by panB.
- ATP + Pantetheine -> ADP + H+ + Phosphopantetheine in the cytosol. ATP:pantothenate 4'-phosphotransferase (EC 2.7.1.33, 2.7.1.34), encoded by coaA.
- NADPH + H+ + ALCTT <-> NADP + 2,3-Dihydroxy-isovalerate in the cytosol. 2,3-Dihydroxy-3-methylbutanoate:NADP+ oxidoreductase (isomerizing) (EC 1.1.1.86), encoded by ilvC.
- 2,3-Dihydroxy-isovalerate -> H2O + 3-Methyl-2-oxobutanoate in the cytosol. 2,3-Dihydroxy-3-methylbutanoate hydro-lyase (EC 4.2.1.9), encoded by ilvD.
- ATP + Pantoate -> ADP + H+ + (2R)-2-hydroxy-3,3-dimethyl-4-(phosphonatooxy)butanoate in the cytosol. ATP:(R)-pantoate 4-phosphotransferase (EC 2.7.1.169), no gene assigned.
- (2R)-2-hydroxy-3,3-dimethyl-4-(phosphonatooxy)butanoate + ATP + beta-Alanine -> PPi + AMP + 2 H+ + 4-phosphopantothenate in the cytosol. (R)-4-phosphopantoate:beta-alanine ligase (AMP-forming) (EC 6.3.2.36), no gene assigned.

Genes: dfp, ilvD, coaE, coaD, acpS, coaA, apbA, panB, ilvC